342451.11 (emmamglass/PATHGENN): Vitamin B6 metabolism
Organism: Staphylococcus saprophyticus subsp. saprophyticus ATCC 15305 = NCTC 7292
7 reactions and 9 genes.
The model file names no subsystems; reactions are grouped by the subsystem or pathway that their identifiers have in BiGG, VMH, KEGG or MetaCyc, so a group may be only a fragment of its pathway.
Identifiers like lxl:KDY119_02754 are KEGG genes, often of other species, which seem to stand in for this genome's matching genes.

1. PYRIDOXINE-4-DEHYDROGENASE-RXN (rxn38275_c), EC 1.1.1.65
   Pyridoxol + NADP <=> Pyridoxal + NADPH + H+  (cytosol)
   Genes: lxl:KDY119_02754 or riv:Riv7116_4829 or bur:Bcep18194_B1236 or eda:GWR55_17120 or pcay:FRD00_18030

2. Rxnbwi-11.D (rxn38691_c), EC 2.7.1.35
   ATP + Pyridoxal <=> Pyridoxal phosphate + ADP + H+  (cytosol)
   Genes: rsk:RSKD131_0231 or ssp:SSP2135

3. O-Phospho-4-hydroxy-L-threonine phospho-lyase (adding water) (rxn03446_c), EC 4.2.3.1
   4-(Phosphonooxy)-threonine + H2O => 4-Hydroxy-L-threonine + Phosphate  (cytosol)
   Genes: ssp:SSP1437

4. 2.7.1.35 (Plastidal) (rxn38692_c), EC 2.7.1.-
   ATP + Pyridoxol <=> Pyridoxine phosphate + ADP + H+  (cytosol)
   Genes: rsk:RSKD131_0231 or ssp:SSP2135

5. 2.7.1.35 (Plastidal) (rxn38694_c)
   PM + ATP <=> Pyridoxamine phosphate + ADP + H+  (cytosol)
   Genes: rsk:RSKD131_0231 or ssp:SSP2135

6. NAD-dependent threonine 4-phosphate dehydrogenase (rxn03951_c), EC 1.1.1.262
   NAD + 4-(Phosphonooxy)-threonine <=> 2-Amino-3-oxo-4-phosphonooxybutyrate + NADH + H+  (cytosol)
   Genes: rhj:HZY79_12550

7. rxn05116 (rxn05116_c)
   H+ + 2-Amino-3-oxo-4-phosphonooxybutyrate => 3-Amino-2-oxopropyl phosphate + CO2  (cytosol)
   Genes: rhj:HZY79_12550